filtered-Reactions.tbl (DriesClose/Validation-PaRMMoSaHN): L-aspartate degradation II
Organism: an organism or community that the file does not name
7 reactions and 2 genes.

1. L-Aspartate:2-oxoglutarate aminotransferase (rxn00260_c0), EC 2.6.1.1
   2-Oxoglutarate + L-Aspartate <-> L-Glutamate + Oxaloacetate  (cytosol)
   Genes: HFBJIN_21080 or HFBJIN_22180

2. L-Phenylalanine:2-oxoglutarate aminotransferase (rxn00493_c0), EC 2.6.1.1, 2.6.1.57, 2.6.1.27
   2-Oxoglutarate + L-Phenylalanine <-> L-Glutamate + Phenylpyruvate  (cytosol)
   Genes: HFBJIN_21080 or HFBJIN_22180

3. L-Tyrosine:2-oxoglutarate aminotransferase (rxn00527_c0), EC 2.6.1.1
   2-Oxoglutarate + L-Tyrosine <-> L-Glutamate + p-hydroxyphenylpyruvate  (cytosol)
   Genes: HFBJIN_21080 or HFBJIN_22180

4. L-Cysteine:2-oxoglutarate aminotransferase (rxn00647_c0), EC 2.6.1.1
   2-Oxoglutarate + L-Cysteine <-> L-Glutamate + Mercaptopyruvate  (cytosol)
   Genes: HFBJIN_21080 or HFBJIN_22180

5. L-Cysteate:2-oxoglutarate aminotransferase (rxn01757_c0), EC 2.6.1.1
   2-Oxoglutarate + L-Cysteate <-> L-Glutamate + 3-Sulfopyruvate  (cytosol)
   Genes: HFBJIN_21080 or HFBJIN_22180

6. 3-Sulfino-L-alanine:2-oxoglutarate aminotransferase (rxn01906_c0), EC 2.6.1.1
   2-Oxoglutarate + 3-Sulfinoalanine <-> L-Glutamate + 3-Sulfinopyruvate  (cytosol)
   Genes: HFBJIN_21080 or HFBJIN_22180

7. L-erythro-4-Hydroxyglutamate:2-oxoglutarate aminotransferase (rxn15507_c0), EC 2.6.1.1
   2-Oxoglutarate + (2S,4R)-2-amino-4-hydroxypentanedioate <-> L-Glutamate + (2R)-2-hydroxy-4-oxopentanedioate  (cytosol)
   Genes: HFBJIN_21080 or HFBJIN_22180